Butanoate metabolism - Streptococcus pneumoniae A026 (serotype 19F)
KEGG pathway spnn00650
Organism: Streptococcus pneumoniae A026 (serotype 19F) (Prokaryotes > Bacteria > Bacilli > Streptococcus)
The steps and any description are KEGG's general ones. This genome's genes are matched to them by orthology.
Class: Metabolism > Carbohydrate metabolism

Reactions:
Acetoacetyl-CoA + Acetyl-CoA => (S)-3-Hydroxy-3-methylglutaryl-CoA. (S)-3-Hydroxy-3-methylglutaryl-CoA + CoA <=> Acetyl-CoA + H2O + Acetoacetyl-CoA (R01978, EC 2.3.3.10). Catalysed by hydroxymethylglutaryl-CoA synthase: T308_07885.
Propan-2-ol <=> Acetone. Propan-2-ol + NAD+ <=> Acetone + NADH + H+ (R10703, EC 1.1.1.-). Catalysed by alcohol dehydrogenase: T308_09735.
Pyruvate => Acetyl-CoA. Acetyl-CoA + Formate <=> CoA + Pyruvate (R00212, EC 2.3.1.54). Catalysed by formate C-acetyltransferase: T308_02220.
Pyruvate => (S)-2-Acetolactate. (S)-2-Acetolactate + CO2 <=> 2 Pyruvate (R00226, EC 2.2.1.6). Catalysed by acetolactate synthase I/II/III large subunit: T308_02155; acetolactate synthase I/III small subunit: T308_02160.
(S)-2-Acetolactate => (R)-Acetoin. (S)-2-Acetolactate <=> (R)-Acetoin + CO2 (R02948, EC 4.1.1.5). Catalysed by acetolactate decarboxylase: T308_04070.
(R)-Acetoin <=> (R,R)-Butane-2,3-diol. (R,R)-Butane-2,3-diol + NAD+ <=> (R)-Acetoin + NADH + H+ (R02946, EC 1.1.1.4). Catalysed by (R,R)-butanediol dehydrogenase / meso-butanediol dehydrogenase / diacetyl reductase: T308_02110.
Diacetyl => (R)-Acetoin. (R)-Acetoin + NAD+ <=> Diacetyl + NADH + H+ (R02855, EC 1.1.1.303). Catalysed by (R,R)-butanediol dehydrogenase / meso-butanediol dehydrogenase / diacetyl reductase: T308_02110.
Butanal => Butanoyl-CoA. Butanal + CoA + NAD+ <=> Butanoyl-CoA + NADH + H+ (R01172, EC 1.2.1.10). Catalysed by acetaldehyde dehydrogenase / alcohol dehydrogenase: T308_09590.
meso-2,3-Butanediol <=> (S)-Acetoin. meso-2,3-Butanediol + NAD+ <=> (S)-Acetoin + NADH + H+ (R10504, EC 1.1.1.-). Catalysed by (R,R)-butanediol dehydrogenase / meso-butanediol dehydrogenase / diacetyl reductase: T308_02110.
